reduced_model_ZeLa_P6_Bio144 (LewisLabUCSD/iCHO3K): GALACTOSE METABOLISM
Organism: an organism or community that the file does not name
10 reactions and 17 genes.

1. GapFill-R01100
   h2o + lactose ⇌ d-glucose + d-galactose  (cytosol)
   Genes: Lct

2. galactokinase (GALK)
   atp c10h12n5o13p3 + d-galactose → H+ + adp c10h12n5o10p2 + alpha-d-galactose 1-phosphate  (cytosol)
   Genes: Galk1 or Galk2

3. BiGGRxn35 (GALT), EC 2.7.7.10, 2.7.7.64
   H+ + Uridine 5'-triphosphate + alpha-d-galactose 1-phosphate ⇌ diphosphate + udpgalactose  (cytosol)
   Genes: Galt

4. UDPglucose 4-epimerase (UDPG4E), EC 5.1.3.2
   udpglucose ⇌ udpgalactose  (cytosol)
   Genes: Gale or LOC100759306

5. UDPglucose--hexose-1-phosphate uridylyltransferase (UGLT), EC 2.7.7.12
   udpglucose + alpha-d-galactose 1-phosphate ⇌ d-glucose 1-phosphate + udpgalactose  (cytosol)
   Genes: Galt

6. UTP-glucose-1-phosphate uridylyltransferase (GALU)
   H+ + Uridine 5'-triphosphate + d-glucose 1-phosphate ⇌ diphosphate + udpglucose  (cytosol)
   Genes: Ugp2

7. D-Galactose:NADP+ 1-oxidoreductase (GALOR), EC 1.1.1.21
   H+ + NADPH + d-galactose ⇌ NADP+ + galactitol  (cytosol)
   Genes: Akr1b1 or Akr1b8 or Akr1a1

8. b-galactosidase, extracellular (LACZe), EC 3.2.1.108, 3.2.1.23
   h2o + lactose c12h22o11 → d-galactose + d-glucose  (extracellular space)
   Genes: Lct or Glb1

9. b-galactosidase,lysosomal (LACZly), EC 3.2.1.108, 3.2.1.23
   h2o + lactose → d-galactose + d-glucose  (lysosome)
   Genes: (Ctsa and Glb1 and Galns and Neu1) or (Ctsa and Glb1)

10. UDPgalactose:D-glucose 4-beta-D-galactosyltransferase, Golgi apparatus (UGALGTg), EC 2.4.1.22
   udpgalactose + d-glucose → H+ + udp c9h11n2o12p2 + lactose c12h22o11  (Golgi apparatus)
   Genes: (B4galt1 and Lalba) or (B4galt2 and Lalba)